Pathway: Ubiquinone and other terpenoid-quinone biosynthesis - Bradyrhizobium sp. I71
KEGG pathway brai00130
Organism: Bradyrhizobium sp. I71 (Prokaryotes > Bacteria > Alphaproteobacteria > Bradyrhizobium)
Derived from the reference map by orthology, which does not show that the pathway is active here.
Only part of this genome's gene assignments is listed here.
Class: Metabolism > Metabolism of cofactors and vitamins

[Reactions]
  2-Methoxy-6-all-trans-polyprenyl-1,4-benzoquinol => 5-Methoxy-2-methyl-3-(all-trans-polyprenyl)benzene-1,4-diol. S-Adenosyl-L-methionine + 2-Methoxy-6-all-trans-polyprenyl-1,4-benzoquinol <=> S-Adenosyl-L-homocysteine + 5-Methoxy-2-methyl-3-(all-trans-polyprenyl)benzene-1,4-diol (R09737, EC 2.1.1.201). Catalysed by demethylmenaquinone methyltransferase / 2-methoxy-6-polyprenyl-1,4-benzoquinol methylase: ubiE (FJV43_16095).
  Demethylmenaquinol => Menaquinol. Demethylmenaquinol + S-Adenosyl-L-methionine <=> Menaquinol + S-Adenosyl-L-homocysteine (R09736, EC 2.1.1.163). Catalysed by demethylmenaquinone methyltransferase / 2-methoxy-6-polyprenyl-1,4-benzoquinol methylase: ubiE.
  2-Polyprenyl-6-hydroxyphenol => 2-Polyprenyl-6-methoxyphenol. 2-Polyprenyl-6-hydroxyphenol + S-Adenosyl-L-methionine <=> 2-Polyprenyl-6-methoxyphenol + S-Adenosyl-L-homocysteine (R08769, EC 2.1.1.222). Catalysed by 2-polyprenyl-6-hydroxyphenyl methylase / 3-demethylubiquinone-9 3-methyltransferase: ubiG (FJV43_19875).
  3-Demethylubiquinol => Ubiquinol. S-Adenosyl-L-methionine + 3-Demethylubiquinol <=> S-Adenosyl-L-homocysteine + Ubiquinol (R12657, EC 2.1.1.64). Catalysed by 2-polyprenyl-6-hydroxyphenyl methylase / 3-demethylubiquinone-9 3-methyltransferase: ubiG.
  Phylloquinone => Phylloquinol. Phylloquinone + NADH + H+ <=> Phylloquinol + NAD+ (R03816, EC 1.6.5.2). Catalysed by NAD(P)H dehydrogenase (quinone): wrbA (FJV43_22135).
  Menaquinone => Menaquinol. Menaquinone + H+ + NADH <=> Menaquinol + NAD+ (R02964, EC 1.6.5.2). Catalysed by NAD(P)H dehydrogenase (quinone): wrbA.
  4-Hydroxybenzoyl-CoA => 4-Hydroxybenzoate. 4-Hydroxybenzoyl-CoA + H2O <=> 4-Hydroxybenzoate + CoA (R01301, EC 3.1.2.23). Catalysed by 4-hydroxybenzoyl-CoA thioesterase: FJV43_12755.
  2-Polyprenyl-6-methoxy-1,4-benzoquinone + S-Adenosyl-L-methionine <=> 2-Polyprenyl-3-methyl-6-methoxy-1,4-benzoquinone + S-Adenosyl-L-homocysteine (R08774). Catalysed by demethylmenaquinone methyltransferase / 2-methoxy-6-polyprenyl-1,4-benzoquinol methylase: ubiE.
